Carbon metabolism - Chania multitudinisentens
KEGG pathway sfo01200
Organism: Chania multitudinisentens (Prokaryotes > Bacteria > Enterobacteria > Chania)
Derived from the reference map by orthology, which does not show that the pathway is active here.
Class: Pathway map

Carbon metabolism is the most basic aspect of life. This map presents an overall view of central carbon metabolism, where the number of carbons is shown for each compound denoted by a circle, excluding a cofactor (CoA, CoM, THF, or THMPT) that is replaced by an asterisk. The map contains carbon utilization pathways of glycolysis (map00010), pentose phosphate pathway (map00030), and citrate cycle (map00020), and six known carbon fixation pathways (map00710 and map00720) as well as some pathways of methane metabolism (map00680). The six carbon fixation pathways are: (1) reductive pentose phosphate cycle (Calvin cycle) in plants and cyanobacteria that perform oxygenic photosynthesis, (2) reductive citrate cycle in photosynthetic green sulfur bacteria and some chemolithoautotrophs, (3) 3-hydroxypropionate bi-cycle in photosynthetic green nonsulfur bacteria, two variants of 4-hydroxybutyrate pathways in Crenarchaeota called (4) hydroxypropionate-hydroxybutyrate cycle and (5) dicarboxylate-hydroxybutyrate cycle, and (6) reductive acetyl-CoA pathway in methanogenic bacteria.

Pentose phosphate pathway (Pentose phosphate cycle) (module M00004, complete in this genome):
1) beta-D-Glucose 6-phosphate => D-Glucono-1,5-lactone 6-phosphate. beta-D-Glucose 6-phosphate + NADP+ <=> D-Glucono-1,5-lactone 6-phosphate + NADPH + H+ (R02736, EC 1.1.1.363, 1.1.1.49). Catalysed by glucose-6-phosphate 1-dehydrogenase: Z042_00690. Alternatively: beta-D-Glucose 6-phosphate + NAD+ <=> D-Glucono-1,5-lactone 6-phosphate + NADH + H+ (R10907, EC 1.1.1.363). Catalysed by glucose-6-phosphate 1-dehydrogenase: Z042_00690.
2) D-Glucono-1,5-lactone 6-phosphate => 6-Phospho-D-gluconate. D-Glucono-1,5-lactone 6-phosphate + H2O <=> 6-Phospho-D-gluconate (R02035, EC 3.1.1.31). Catalysed by 6-phosphogluconolactonase: Z042_09200, Z042_20115.
3) 6-Phospho-D-gluconate => D-Ribulose 5-phosphate. 6-Phospho-D-gluconate + NADP+ <=> D-Ribulose 5-phosphate + CO2 + NADPH + H+ (R01528, EC 1.1.1.44). Catalysed by 6-phosphogluconate dehydrogenase: Z042_21305. Alternatively: 6-Phospho-D-gluconate + NAD+ <=> D-Ribulose 5-phosphate + CO2 + NADH + H+ (R10221, EC 1.1.1.343). Catalysed by 6-phosphogluconate dehydrogenase: Z042_21305.
4) D-Ribulose 5-phosphate <=> D-Xylulose 5-phosphate (R01529, EC 5.1.3.1). Catalysed by ribulose-phosphate 3-epimerase: Z042_10165, Z042_25050.
5) From the product of step 3: D-Ribulose 5-phosphate <=> D-Ribose 5-phosphate. D-Ribose 5-phosphate <=> D-Ribulose 5-phosphate (R01056, EC 5.3.1.6). Catalysed by ribose 5-phosphate isomerase A: Z042_06740; ribose 5-phosphate isomerase B: Z042_04480, Z042_25055.
6) D-Ribose 5-phosphate + D-Xylulose 5-phosphate <=> Sedoheptulose 7-phosphate + D-Glyceraldehyde 3-phosphate. Sedoheptulose 7-phosphate + D-Glyceraldehyde 3-phosphate <=> D-Ribose 5-phosphate + D-Xylulose 5-phosphate (R01641, EC 2.2.1.1). Catalysed by transketolase: Z042_06855, Z042_13630, Z042_13635, Z042_13710.
7) Sedoheptulose 7-phosphate + D-Glyceraldehyde 3-phosphate <=> D-Erythrose 4-phosphate + D-Fructose 6-phosphate (R08575, EC 2.2.1.2). Catalysed by transaldolase: Z042_04485, Z042_13705, Z042_17060.
8) D-Erythrose 4-phosphate + D-Xylulose 5-phosphate <=> D-Fructose 6-phosphate + D-Glyceraldehyde 3-phosphate. D-Fructose 6-phosphate + D-Glyceraldehyde 3-phosphate <=> D-Erythrose 4-phosphate + D-Xylulose 5-phosphate (R01067, EC 2.2.1.1). Catalysed by transketolase: Z042_06855, Z042_13630, Z042_13635, Z042_13710.
9) D-Fructose 6-phosphate <=> alpha-D-Glucose 6-phosphate. alpha-D-Glucose 6-phosphate <=> D-Fructose 6-phosphate (R13199, EC 5.3.1.9). Catalysed by glucose-6-phosphate isomerase: pgi (Z042_09660); glucose-6-phosphate isomerase, archaeal: Z042_08230, Z042_08235.
10) alpha-D-Glucose 6-phosphate <=> beta-D-Glucose 6-phosphate (R02739, EC 5.3.1.9). Catalysed by glucose-6-phosphate isomerase: pgi; glucose-6-phosphate isomerase, archaeal: Z042_08230, Z042_08235.

Glycolysis (Embden-Meyerhof pathway), glucose => pyruvate (module M00001, complete in this genome):
1) alpha-D-Glucose => alpha-D-Glucose 6-phosphate. ATP + alpha-D-Glucose <=> ADP + alpha-D-Glucose 6-phosphate (R01786, EC 2.7.1.2). Catalysed by glucokinase: glk (Z042_04030).
2) alpha-D-Glucose 6-phosphate <=> D-Fructose 6-phosphate. Reaction R13199 (pgi, Z042_08230, Z042_08235), as in step 9 of module M00004.
3) D-Fructose 6-phosphate => D-Fructose 1,6-bisphosphate. ATP + D-Fructose 6-phosphate <=> ADP + D-Fructose 1,6-bisphosphate (R00756, EC 2.7.1.11). Catalysed by 6-phosphofructokinase 1: Z042_11315.
4) D-Fructose 1,6-bisphosphate <=> Glycerone phosphate + D-Glyceraldehyde 3-phosphate (R01068, EC 4.1.2.13). Catalysed by fructose-bisphosphate aldolase, class II: kbaY (Z042_05665), Z042_06835, Z042_18585.
5) Glycerone phosphate <=> D-Glyceraldehyde 3-phosphate. D-Glyceraldehyde 3-phosphate <=> Glycerone phosphate (R01015, EC 5.3.1.1). Catalysed by triosephosphate isomerase (TIM): Z042_11305.
6) D-Glyceraldehyde 3-phosphate <=> 3-Phospho-D-glyceroyl phosphate. D-Glyceraldehyde 3-phosphate + Orthophosphate + NAD+ <=> 3-Phospho-D-glyceroyl phosphate + NADH + H+ (R01061, EC 1.2.1.12). Catalysed by glyceraldehyde 3-phosphate dehydrogenase (phosphorylating): Z042_00540.
7) 3-Phospho-D-glyceroyl phosphate <=> 3-Phospho-D-glycerate. ATP + 3-Phospho-D-glycerate <=> ADP + 3-Phospho-D-glyceroyl phosphate (R01512, EC 2.7.2.3). Catalysed by phosphoglycerate kinase: Z042_06840.
8) 3-Phospho-D-glycerate <=> 2-Phospho-D-glycerate. 2-Phospho-D-glycerate <=> 3-Phospho-D-glycerate (R01518, EC 5.4.2.11, 5.4.2.12). Catalysed by 2,3-bisphosphoglycerate-dependent phosphoglycerate mutase: gpmA (Z042_20045); 2,3-bisphosphoglycerate-independent phosphoglycerate mutase: Z042_11450; 2,3-bisphosphoglycerate-dependent phosphoglycerate mutase: Z042_17015.
9) 2-Phospho-D-glycerate <=> Phosphoenolpyruvate. 2-Phospho-D-glycerate <=> Phosphoenolpyruvate + H2O (R00658, EC 4.2.1.11). Catalysed by enolase 1/2/3: eno (Z042_17735).
10) Phosphoenolpyruvate => Pyruvate. ATP + Pyruvate <=> ADP + Phosphoenolpyruvate (R00200, EC 2.7.1.40). Catalysed by pyruvate kinase: Z042_00705, Z042_24260.

Citrate cycle (TCA cycle, Krebs cycle) (module M00009, complete in this genome):
1) Acetyl-CoA + Oxaloacetate <=> Citrate. Citrate + CoA <=> Acetyl-CoA + H2O + Oxaloacetate (R00351, EC 2.3.3.1). Catalysed by citrate synthase: gltA (Z042_19910).
2) Citrate => Isocitrate. Citrate <=> cis-Aconitate + H2O (R01325, EC 4.2.1.3). Catalysed by aconitate hydratase: Z042_00225; aconitate hydratase 2 / 2-methylisocitrate dehydratase: Z042_07230. Then: Isocitrate <=> cis-Aconitate + H2O (R01900, EC 4.2.1.3). Catalysed by aconitate hydratase: Z042_00225; aconitate hydratase 2 / 2-methylisocitrate dehydratase: Z042_07230. Alternatively: Citrate <=> Isocitrate (R01324, EC 4.2.1.3). Catalysed by aconitate hydratase: Z042_00225; aconitate hydratase 2 / 2-methylisocitrate dehydratase: Z042_07230.
3) Isocitrate => 2-Oxoglutarate. Isocitrate + NADP+ <=> Oxalosuccinate + NADPH + H+ (R01899, EC 1.1.1.42). Catalysed by isocitrate dehydrogenase: Z042_23640. Then: Oxalosuccinate <=> 2-Oxoglutarate + CO2 (R00268, EC 1.1.1.42). Catalysed by isocitrate dehydrogenase: Z042_23640. Alternatively: Isocitrate + NADP+ <=> 2-Oxoglutarate + CO2 + NADPH + H+ (R00267, EC 1.1.1.42). Catalysed by isocitrate dehydrogenase: Z042_23640.
4) 2-Oxoglutarate + Enzyme N6-(lipoyl)lysine => [Dihydrolipoyllysine-residue succinyltransferase] S-succinyldihydrolipoyllysine. 2-Oxoglutarate + Thiamin diphosphate <=> 3-Carboxy-1-hydroxypropyl-ThPP + CO2 (R00621, EC 1.2.4.2). Catalysed by 2-oxoglutarate dehydrogenase E1 component: Z042_19935. Then: 3-Carboxy-1-hydroxypropyl-ThPP + Enzyme N6-(lipoyl)lysine <=> [Dihydrolipoyllysine-residue succinyltransferase] S-succinyldihydrolipoyllysine + Thiamin diphosphate (R03316, EC 1.2.4.2). Catalysed by 2-oxoglutarate dehydrogenase E1 component: Z042_19935. Alternatively: 2-Oxoglutarate + Enzyme N6-(lipoyl)lysine <=> [Dihydrolipoyllysine-residue succinyltransferase] S-succinyldihydrolipoyllysine + CO2 (R01700, EC 1.2.4.2). Catalysed by 2-oxoglutarate dehydrogenase E1 component: Z042_19935.
5) [Dihydrolipoyllysine-residue succinyltransferase] S-succinyldihydrolipoyllysine => Succinyl-CoA + Enzyme N6-(dihydrolipoyl)lysine. Succinyl-CoA + Enzyme N6-(dihydrolipoyl)lysine <=> CoA + [Dihydrolipoyllysine-residue succinyltransferase] S-succinyldihydrolipoyllysine (R02570, EC 2.3.1.61). Catalysed by 2-oxoglutarate dehydrogenase E2 component (dihydrolipoamide succinyltransferase): Z042_19940.
6) Enzyme N6-(dihydrolipoyl)lysine => Enzyme N6-(lipoyl)lysine. Enzyme N6-(dihydrolipoyl)lysine + NAD+ <=> Enzyme N6-(lipoyl)lysine + NADH + H+ (R07618, EC 1.8.1.4). Catalysed by dihydrolipoyl dehydrogenase: Z042_07250.
7) Succinyl-CoA <=> Succinate. ATP + Succinate + CoA <=> ADP + Orthophosphate + Succinyl-CoA (R00405, EC 6.2.1.5). Catalysed by succinyl-CoA synthetase alpha subunit: Z042_19950; succinyl-CoA synthetase beta subunit: sucC (Z042_19945).
8) Succinate <=> Fumarate. Quinone + Succinate <=> Hydroquinone + Fumarate (R02164, EC 1.3.5.1). Catalysed by succinate dehydrogenase flavoprotein subunit: sdhA (Z042_19925); succinate dehydrogenase iron-sulfur subunit: sdhB (Z042_19930); succinate dehydrogenase cytochrome b subunit: Z042_19915; succinate dehydrogenase membrane anchor subunit: sdhD (Z042_19920); succinate dehydrogenase flavoprotein subunit: Z042_14490; succinate dehydrogenase iron-sulfur subunit: Z042_14485; succinate dehydrogenase subunit C: Z042_14480; succinate dehydrogenase subunit D: Z042_14475.
9) Fumarate <=> (S)-Malate. (S)-Malate <=> Fumarate + H2O (R01082, EC 4.2.1.2). Catalysed by fumarate hydratase, class I: Z042_07275; fumarate hydratase, class II: fumC (Z042_24610).
10) (S)-Malate <=> Oxaloacetate. (S)-Malate + NAD+ <=> Oxaloacetate + NADH + H+ (R00342, EC 1.1.1.37). Catalysed by malate dehydrogenase: Z042_15105.

Glyoxylate cycle (module M00012, complete in this genome):
1) Acetyl-CoA + Oxaloacetate <=> Citrate. Reaction R00351 (gltA), as in step 1 of module M00009.
2) Citrate => cis-Aconitate. Reaction R01325 (Z042_00225, Z042_07230), as in step 2 of module M00009.
3) cis-Aconitate => Isocitrate. Reaction R01900 (Z042_00225, Z042_07230), as in step 2 of module M00009.
4) Isocitrate => Glyoxylate. Isocitrate <=> Succinate + Glyoxylate (R00479, EC 4.1.3.1). Catalysed by isocitrate/methylisocitrate lyase: Z042_09745.
5) Acetyl-CoA + Glyoxylate <=> (S)-Malate. (S)-Malate + CoA <=> Acetyl-CoA + H2O + Glyoxylate (R00472, EC 2.3.3.9). Catalysed by malate synthase: Z042_09750.
6) (S)-Malate <=> Oxaloacetate. Reaction R00342 (Z042_15105), as in step 10 of module M00009.

Entner-Doudoroff pathway, glucose-6P => glyceraldehyde-3P + pyruvate (module M00008, complete in this genome):
1) beta-D-Glucose 6-phosphate => D-Glucono-1,5-lactone 6-phosphate. Reaction R02736 (Z042_00690), as in step 1 of module M00004.
2) D-Glucono-1,5-lactone 6-phosphate => 6-Phospho-D-gluconate. Reaction R02035 (Z042_09200, Z042_20115), as in step 2 of module M00004.
3) 6-Phospho-D-gluconate => 2-Dehydro-3-deoxy-6-phospho-D-gluconate. 6-Phospho-D-gluconate <=> 2-Dehydro-3-deoxy-6-phospho-D-gluconate + H2O (R02036, EC 4.2.1.12). Catalysed by phosphogluconate dehydratase: Z042_09735.
4) 2-Dehydro-3-deoxy-6-phospho-D-gluconate <=> D-Glyceraldehyde 3-phosphate + Pyruvate (R05605, EC 4.1.2.14). Catalysed by 2-dehydro-3-deoxyphosphogluconate aldolase / (4S)-4-hydroxy-2-oxoglutarate aldolase: Z042_00685, Z042_16400.

Glycine cleavage system (module M00621, complete in this genome):
1) Glycine + Lipoylprotein <=> [Protein]-S8-aminomethyldihydrolipoyllysine + CO2 (R03425, EC 1.4.4.2). Catalysed by glycine cleavage system P protein (glycine dehydrogenase): Z042_06645.
2) [Protein]-S8-aminomethyldihydrolipoyllysine + Tetrahydrofolate <=> Dihydrolipoylprotein + 5,10-Methylenetetrahydrofolate + Ammonia (R04125, EC 2.1.2.10). Catalysed by glycine cleavage system T protein (aminomethyltransferase): gcvT (Z042_06655).
3) Dihydrolipoylprotein => Lipoylprotein. Dihydrolipoylprotein + NAD+ <=> Lipoylprotein + NADH + H+ (R03815, EC 1.8.1.4). Catalysed by dihydrolipoyl dehydrogenase: Z042_07250.
4) From the substrate of step 2: Glycine + Tetrahydrofolate => Ammonia + 5,10-Methylenetetrahydrofolate. Glycine + Tetrahydrofolate + NAD+ <=> 5,10-Methylenetetrahydrofolate + Ammonia + CO2 + NADH + H+ (R01221, EC 1.4.1.27). Catalysed by glycine cleavage system P protein (glycine dehydrogenase): Z042_06645; dihydrolipoyl dehydrogenase: Z042_07250; glycine cleavage system T protein (aminomethyltransferase): gcvT; glycine cleavage system H protein: Z042_06650.

Serine biosynthesis, glycerate-3P => serine (module M00020, complete in this genome):
1) 3-Phospho-D-glycerate => 3-Phosphonooxypyruvate. 3-Phospho-D-glycerate + NAD+ <=> 3-Phosphonooxypyruvate + NADH + H+ (R01513, EC 1.1.1.95). Catalysed by D-3-phosphoglycerate dehydrogenase / 2-oxoglutarate reductase: Z042_06735.
2) 3-Phosphonooxypyruvate => O-Phospho-L-serine. O-Phospho-L-serine + 2-Oxoglutarate <=> 3-Phosphonooxypyruvate + L-Glutamate (R04173, EC 2.6.1.52). Catalysed by phosphoserine aminotransferase: Z042_21835.
3) O-Phospho-L-serine => L-Serine. O-Phospho-L-serine + H2O <=> L-Serine + Orthophosphate (R00582, EC 3.1.3.3). Catalysed by phosphoserine phosphatase: serB (Z042_16960).

Pyruvate oxidation, pyruvate => acetyl-CoA (module M00307, complete in this genome):
1) Pyruvate + Thiamin diphosphate => 2-(alpha-Hydroxyethyl)thiamine diphosphate. Pyruvate + Thiamin diphosphate <=> 2-(alpha-Hydroxyethyl)thiamine diphosphate + CO2 (R00014, EC 1.2.4.1). Catalysed by pyruvate dehydrogenase E1 component: aceE (Z042_07260).
2) 2-(alpha-Hydroxyethyl)thiamine diphosphate + Enzyme N6-(lipoyl)lysine <=> [Dihydrolipoyllysine-residue acetyltransferase] S-acetyldihydrolipoyllysine + Thiamin diphosphate (R03270, EC 1.2.4.1). Catalysed by pyruvate dehydrogenase E1 component: aceE.
3) [Dihydrolipoyllysine-residue acetyltransferase] S-acetyldihydrolipoyllysine => Acetyl-CoA + Enzyme N6-(dihydrolipoyl)lysine. Acetyl-CoA + Enzyme N6-(dihydrolipoyl)lysine <=> CoA + [Dihydrolipoyllysine-residue acetyltransferase] S-acetyldihydrolipoyllysine (R02569, EC 2.3.1.12). Catalysed by pyruvate dehydrogenase E2 component (dihydrolipoyllysine-residue acetyltransferase): aceF (Z042_07255).
Alternative to steps 1-3: Pyruvate => Acetyl-CoA. Pyruvate + CoA + NAD+ <=> Acetyl-CoA + CO2 + NADH + H+ (R00209, EC 1.2.1.104). Catalysed by pyruvate dehydrogenase E1 component: aceE; dihydrolipoyl dehydrogenase: Z042_07250; pyruvate dehydrogenase E2 component (dihydrolipoyllysine-residue acetyltransferase): aceF. Alternatively: 2 Reduced ferredoxin + Acetyl-CoA + CO2 + 2 H+ <=> 2 Oxidized ferredoxin + Pyruvate + CoA (R01196, EC 1.2.7.1). Catalysed by pyruvate-ferredoxin/flavodoxin oxidoreductase: Z042_25260. Alternatively: Pyruvate + CoA + Oxidized flavodoxin <=> Acetyl-CoA + CO2 + Reduced flavodoxin (R10866, EC 1.2.8.1). Catalysed by pyruvate-ferredoxin/flavodoxin oxidoreductase: Z042_25260.
4) Enzyme N6-(dihydrolipoyl)lysine => Enzyme N6-(lipoyl)lysine. Reaction R07618 (Z042_07250), as in step 6 of module M00009.

Cysteine biosynthesis, serine => cysteine (module M00021, complete in this genome):
1) L-Serine => O-Acetyl-L-serine. L-Serine + Acetyl-CoA <=> O-Acetyl-L-serine + CoA (R00586, EC 2.3.1.30). Catalysed by serine O-acetyltransferase: cysE (Z042_11425), Z042_21205.
2) O-Acetyl-L-serine + Hydrogen sulfide => L-Cysteine. O-Acetyl-L-serine + Hydrogen sulfide <=> L-Cysteine + Acetate (R00897, EC 2.5.1.47). Catalysed by cysteine synthase: Z042_04285.

Phosphate acetyltransferase-acetate kinase pathway, acetyl-CoA => acetate (module M00579, complete in this genome):
1) Acetyl-CoA <=> Acetyl phosphate. Acetyl-CoA + Orthophosphate <=> CoA + Acetyl phosphate (R00230, EC 2.3.1.8). Catalysed by phosphate acetyltransferase: Z042_03360.
2) Acetyl phosphate <=> Acetate. ATP + Acetate <=> ADP + Acetyl phosphate (R00315, EC 2.7.2.1). Catalysed by acetate kinase: Z042_03355.

Reductive pentose phosphate cycle (Calvin cycle) (module M00165, partly present):
1) CO2 + D-Ribulose 1,5-bisphosphate => 3-Phospho-D-glycerate. Reaction R00024. No gene is listed for this step.
2) 3-Phospho-D-glycerate <=> 3-Phospho-D-glyceroyl phosphate. Reaction R01512 (Z042_06840), as in step 7 of module M00001.
3) 3-Phospho-D-glyceroyl phosphate <=> D-Glyceraldehyde 3-phosphate. Reaction R01061 (Z042_00540), as in step 6 of module M00001.
4) D-Glyceraldehyde 3-phosphate <=> Glycerone phosphate. Reaction R01015 (Z042_11305), as in step 5 of module M00001.
5) D-Glyceraldehyde 3-phosphate + Glycerone phosphate <=> D-Fructose 1,6-bisphosphate. Reaction R01068 (kbaY, Z042_06835, Z042_18585), as in step 4 of module M00001.
6) D-Fructose 1,6-bisphosphate => D-Fructose 6-phosphate. D-Fructose 1,6-bisphosphate + H2O <=> D-Fructose 6-phosphate + Orthophosphate (R00762, EC 3.1.3.11). Catalysed by fructose-1,6-bisphosphatase II: Z042_11280; fructose-1,6-bisphosphatase I: Z042_15085.
7) D-Fructose 6-phosphate + D-Glyceraldehyde 3-phosphate <=> D-Erythrose 4-phosphate + D-Xylulose 5-phosphate. Reaction R01067 (Z042_06855, Z042_13630, Z042_13635, Z042_13710), as in step 8 of module M00004.
8) D-Erythrose 4-phosphate + Glycerone phosphate => Sedoheptulose 1,7-bisphosphate. Sedoheptulose 1,7-bisphosphate <=> Glycerone phosphate + D-Erythrose 4-phosphate (R01829, EC 4.1.2.13). Catalysed by fructose-bisphosphate aldolase, class II: kbaY, Z042_06835, Z042_18585.
9) From the product of step 7: D-Erythrose 4-phosphate + D-Fructose 6-phosphate <=> Sedoheptulose 7-phosphate + D-Glyceraldehyde 3-phosphate. Reaction R08575 (Z042_04485, Z042_13705, Z042_17060), as in step 7 of module M00004.
10) From the product of step 8: Sedoheptulose 1,7-bisphosphate => Sedoheptulose 7-phosphate. Reaction R01845. No gene is listed for this step.
11) Sedoheptulose 7-phosphate + D-Glyceraldehyde 3-phosphate <=> D-Ribose 5-phosphate + D-Xylulose 5-phosphate. Reaction R01641 (Z042_06855, Z042_13630, Z042_13635, Z042_13710), as in step 6 of module M00004.
12) D-Ribose 5-phosphate <=> D-Ribulose 5-phosphate. Reaction R01056 (Z042_06740, Z042_04480, Z042_25055), as in step 5 of module M00004.
13) From the product of step 11: D-Xylulose 5-phosphate <=> D-Ribulose 5-phosphate. Reaction R01529 (Z042_10165, Z042_25050), as in step 4 of module M00004.
14) D-Ribulose 5-phosphate => D-Ribulose 1,5-bisphosphate. ATP + D-Ribulose 5-phosphate <=> ADP + D-Ribulose 1,5-bisphosphate (R01523, EC 2.7.1.19). Catalysed by phosphoribulokinase: Z042_10090.

Reductive citrate cycle (Arnon-Buchanan cycle) (module M00173, partly present):
1) Acetyl-CoA <=> Pyruvate. Reaction R01196 (Z042_25260), as in the alternative to steps 1-3 of module M00307. Alternatively: Reaction R10866 (Z042_25260), as in the alternative to steps 1-3 of module M00307.
2) Pyruvate => Phosphoenolpyruvate. ATP + Pyruvate + H2O <=> AMP + Phosphoenolpyruvate + Orthophosphate (R00199, EC 2.7.9.2). Catalysed by pyruvate, water dikinase: Z042_24200.
3) Phosphoenolpyruvate => Oxaloacetate. Orthophosphate + Oxaloacetate <=> H2O + Phosphoenolpyruvate + CO2 (R00345, EC 4.1.1.31). Catalysed by phosphoenolpyruvate carboxylase: Z042_11185.
4) Oxaloacetate <=> (S)-Malate. Reaction R00342 (Z042_15105), as in step 10 of module M00009.
5) (S)-Malate <=> Fumarate. Reaction R01082 (Z042_07275, fumC), as in step 9 of module M00009.
6) Fumarate <=> Succinate. Reaction R02164 (sdhA, sdhB, Z042_19915, sdhD, Z042_14490, Z042_14485, Z042_14480, Z042_14475), as in step 8 of module M00009.
7) Succinate <=> Succinyl-CoA. Reaction R00405 (Z042_19950, sucC), as in step 7 of module M00009.
8) Succinyl-CoA <=> 2-Oxoglutarate. Reaction R01197. No gene is listed for this step.
9) 2-Oxoglutarate <=> Isocitrate. Reaction R00267 (Z042_23640), as in step 3 of module M00009.
10) Isocitrate => cis-Aconitate. Reaction R01900 (Z042_00225, Z042_07230), as in step 2 of module M00009.
11) cis-Aconitate => Citrate. Reaction R01325 (Z042_00225, Z042_07230), as in step 2 of module M00009.
12) Citrate => (3S)-Citryl-CoA. Reaction R01322. No gene is listed for this step.
13) (3S)-Citryl-CoA => Oxaloacetate + Acetyl-CoA. Reaction R00354. No gene is listed for this step.

Further reactions:
Acetyl-CoA => Malonyl-CoA. ATP + Acetyl-CoA + HCO3- <=> ADP + Orthophosphate + Malonyl-CoA (R00742, EC 6.4.1.2). Catalysed by acetyl-CoA carboxylase, biotin carboxylase subunit: Z042_09415; acetyl-CoA carboxylase carboxyl transferase subunit alpha: Z042_05880; acetyl-CoA carboxylase carboxyl transferase subunit beta: Z042_03540; acetyl-CoA carboxylase biotin carboxyl carrier protein: Z042_09410.
3-Hydroxypropionyl-CoA => Propenoyl-CoA. 3-Hydroxypropionyl-CoA <=> Propenoyl-CoA + H2O (R03045, EC 4.2.1.17). Catalysed by 3-hydroxyacyl-CoA dehydrogenase / enoyl-CoA hydratase / 3-hydroxybutyryl-CoA epimerase: fadJ (Z042_03760); 3-hydroxyacyl-CoA dehydrogenase / enoyl-CoA hydratase / 3-hydroxybutyryl-CoA epimerase / enoyl-CoA isomerase: fadB (Z042_13395).
(S)-Methylmalonyl-CoA => (R)-Methylmalonyl-CoA. (R)-Methylmalonyl-CoA <=> (S)-Methylmalonyl-CoA (R02765, EC 5.1.99.1). Catalysed by methylmalonyl-CoA/ethylmalonyl-CoA epimerase: Z042_17315.
Crotonoyl-CoA <=> (S)-3-Hydroxybutanoyl-CoA. (S)-3-Hydroxybutanoyl-CoA <=> Crotonoyl-CoA + H2O (R03026, EC 4.2.1.17). Catalysed by 3-hydroxyacyl-CoA dehydrogenase / enoyl-CoA hydratase / 3-hydroxybutyryl-CoA epimerase: fadJ; 3-hydroxyacyl-CoA dehydrogenase / enoyl-CoA hydratase / 3-hydroxybutyryl-CoA epimerase / enoyl-CoA isomerase: fadB.
(S)-3-Hydroxybutanoyl-CoA <=> Acetoacetyl-CoA. (S)-3-Hydroxybutanoyl-CoA + NAD+ <=> Acetoacetyl-CoA + NADH + H+ (R01975, EC 1.1.1.35). Catalysed by 3-hydroxyacyl-CoA dehydrogenase / enoyl-CoA hydratase / 3-hydroxybutyryl-CoA epimerase: fadJ; 3-hydroxyacyl-CoA dehydrogenase / enoyl-CoA hydratase / 3-hydroxybutyryl-CoA epimerase / enoyl-CoA isomerase: fadB.
Acetoacetyl-CoA <=> Acetyl-CoA. 2 Acetyl-CoA <=> CoA + Acetoacetyl-CoA (R00238, EC 2.3.1.9). Catalysed by acetyl-CoA C-acetyltransferase: Z042_02100, Z042_15725, Z042_16710, Z042_19335.
(2S)-Ethylmalonyl-CoA <=> (2R)-Ethylmalonyl-CoA (R09979, EC 5.1.99.1). Catalysed by methylmalonyl-CoA/ethylmalonyl-CoA epimerase: Z042_17315.
Hydrogen peroxide => Oxygen. 2 Hydrogen peroxide <=> Oxygen + 2 H2O (R00009, EC 1.11.1.6). Catalysed by catalase: Z042_03200.
Glycine => L-Serine. 5,10-Methylenetetrahydrofolate + Glycine + H2O <=> Tetrahydrofolate + L-Serine (R00945, EC 2.1.2.1). Catalysed by glycine hydroxymethyltransferase: Z042_05110.
(S)-Malate <=> Pyruvate. (S)-Malate + NAD+ <=> Pyruvate + CO2 + NADH + H+ (R00214, EC 1.1.1.38). Catalysed by malate dehydrogenase (oxaloacetate-decarboxylating): Z042_21095.
Acetate => Acetyl-CoA. ATP + Acetate + CoA <=> AMP + Diphosphate + Acetyl-CoA (R00235, EC 6.2.1.1). Catalysed by acetyl-CoA synthetase: Z042_11060.
CO2 => Formate. CO2 + Hydrogen <=> Formate (R12754, EC 1.17.98.5). Catalysed by formate dehydrogenase (hydrogenase) / hydrogen-dependent carbon dioxide reductase: Z042_01265, Z042_06420.
10-Formyltetrahydrofolate => 5,10-Methenyltetrahydrofolate. 5,10-Methenyltetrahydrofolate + H2O <=> 10-Formyltetrahydrofolate + H+ (R01655, EC 3.5.4.9). Catalysed by methylenetetrahydrofolate dehydrogenase (NADP+) / methenyltetrahydrofolate cyclohydrolase: Z042_19255.
5,10-Methenyltetrahydrofolate => 5,10-Methylenetetrahydrofolate. 5,10-Methylenetetrahydrofolate + NADP+ <=> 5,10-Methenyltetrahydrofolate + NADPH (R01220, EC 1.5.1.5). Catalysed by methylenetetrahydrofolate dehydrogenase (NADP+) / methenyltetrahydrofolate cyclohydrolase: Z042_19255.
5,10-Methylenetetrahydrofolate => 5-Methyltetrahydrofolate. 5-Methyltetrahydrofolate + NAD+ <=> 5,10-Methylenetetrahydrofolate + NADH + H+ (R07168, EC 1.5.1.54). Catalysed by methylenetetrahydrofolate reductase (NADH): metF (Z042_11205).
3-Oxopropanoate => Acetyl-CoA. 3-Oxopropanoate + CoA + NAD+ <=> Acetyl-CoA + CO2 + NADH + H+ (R00705, EC 1.2.1.18, 1.2.1.27). Catalysed by malonate-semialdehyde dehydrogenase (acetylating) / methylmalonate-semialdehyde dehydrogenase: Z042_10565.
3-Oxopropanoate => Acetyl-CoA. 3-Oxopropanoate + CoA + NADP+ <=> Acetyl-CoA + CO2 + NADPH + H+ (R00706, EC 1.2.1.18). Catalysed by malonate-semialdehyde dehydrogenase (acetylating) / methylmalonate-semialdehyde dehydrogenase: Z042_10565.
2-Dehydro-3-deoxy-D-gluconate => 2-Dehydro-3-deoxy-6-phospho-D-gluconate. ATP + 2-Dehydro-3-deoxy-D-gluconate <=> ADP + 2-Dehydro-3-deoxy-6-phospho-D-gluconate (R01541, EC 2.7.1.45). Catalysed by 2-dehydro-3-deoxygluconokinase: Z042_10935.
Oxaloacetate => Phosphoenolpyruvate. ATP + Oxaloacetate <=> ADP + Phosphoenolpyruvate + CO2 (R00341, EC 4.1.1.49). Catalysed by phosphoenolpyruvate carboxykinase (ATP): Z042_10245.
(S)-Malate <=> Pyruvate + CO2. (S)-Malate + NADP+ <=> Pyruvate + CO2 + NADPH + H+ (R00216, EC 1.1.1.40). Catalysed by malate dehydrogenase (oxaloacetate-decarboxylating)(NADP+): Z042_04415.
D-Ribose 5-phosphate <=> 5-Phospho-alpha-D-ribose 1-diphosphate. ATP + D-Ribose 5-phosphate <=> AMP + 5-Phospho-alpha-D-ribose 1-diphosphate (R01049, EC 2.7.6.1). Catalysed by ribose-phosphate pyrophosphokinase: Z042_01195.
(Z)-But-2-ene-1,2,3-tricarboxylate <=> (2S,3R)-3-Hydroxybutane-1,2,3-tricarboxylate. (2S,3R)-3-Hydroxybutane-1,2,3-tricarboxylate <=> (Z)-But-2-ene-1,2,3-tricarboxylate + H2O (R04425, EC 4.2.1.99). Catalysed by aconitate hydratase 2 / 2-methylisocitrate dehydratase: Z042_07230; aconitate hydratase A / 2-methylisocitrate dehydratase: Z042_00225.
Succinate semialdehyde <=> 4-Hydroxybutanoic acid. 4-Hydroxybutanoic acid + NAD+ <=> Succinate semialdehyde + NADH + H+ (R01644, EC 1.1.1.61). Catalysed by 4-hydroxybutyrate dehydrogenase / sulfolactaldehyde 3-reductase: Z042_05670.
Crotonoyl-CoA => Butanoyl-CoA. Butanoyl-CoA + NAD+ <=> Crotonoyl-CoA + NADH + H+ (R01171, EC 1.3.1.44). Catalysed by enoyl-[acyl-carrier protein] reductase / trans-2-enoyl-CoA reductase (NAD+): Z042_25125.
2-Oxoglutarate => Succinyl-CoA. 2-Oxoglutarate + CoA + NAD+ <=> Succinyl-CoA + CO2 + NADH + H+ (R08549, EC 1.2.1.105). Catalysed by 2-oxoglutarate dehydrogenase E1 component: Z042_19935; dihydrolipoyl dehydrogenase: Z042_07250; 2-oxoglutarate dehydrogenase E2 component (dihydrolipoamide succinyltransferase): Z042_19940.
alpha-D-Glucose 6-phosphate <=> beta-D-Fructose 6-phosphate (R02740, EC 5.3.1.9). Catalysed by glucose-6-phosphate isomerase: pgi; glucose-6-phosphate isomerase, archaeal: Z042_08230, Z042_08235.
L-Serine => Ammonia + Pyruvate. L-Serine <=> Pyruvate + Ammonia (R00220, EC 4.3.1.17, 4.3.1.19). Catalysed by L-serine dehydratase: Z042_22795; threonine dehydratase: Z042_10955, Z042_12105.
Ammonia => Carbamoyl phosphate. ATP + Ammonia + HCO3- <=> ADP + Carbamoyl phosphate + H2O (R00150, EC 2.7.2.2). Catalysed by carbamate kinase: Z042_06475, Z042_06910, Z042_13055, Z042_16000.
Formate => CO2. Formate + NAD+ <=> H+ + CO2 + NADH (R00519, EC 1.17.1.9). Catalysed by formate dehydrogenase major subunit: Z042_12250, Z042_12255; formate dehydrogenase iron-sulfur subunit: Z042_12260, Z042_24960; formate dehydrogenase subunit gamma: Z042_12265, Z042_24965.
D-Gluconic acid => 6-Phospho-D-gluconate. ATP + D-Gluconic acid <=> ADP + 6-Phospho-D-gluconate (R01737, EC 2.7.1.12). Catalysed by gluconokinase: idnK (Z042_10510).
Formaldehyde => Formate. S-Formylglutathione + H2O <=> Formate + Glutathione (R00527, EC 3.1.2.12). Catalysed by S-formylglutathione hydrolase: Z042_21010.
Formaldehyde => Formate. S-(Hydroxymethyl)glutathione + NAD+ <=> S-Formylglutathione + NADH + H+ (R06983, EC 1.1.1.284). Catalysed by S-(hydroxymethyl)glutathione dehydrogenase / alcohol dehydrogenase: Z042_21015.
Formaldehyde => 5,10-Methylenetetrahydromethanopterin. 5,6,7,8-Tetrahydromethanopterin + Formaldehyde <=> 5,10-Methylenetetrahydromethanopterin + H2O (R08058, EC 4.2.1.147). Catalysed by 5,6,7,8-tetrahydromethanopterin hydro-lyase: Z042_11985.
D-Glucono-1,5-lactone => D-Gluconic acid. D-Glucono-1,5-lactone + H2O <=> D-Gluconic acid (R01519, EC 3.1.1.17). Catalysed by gluconolactonase: Z042_06780.

Modules complete in this genome:
Serine biosynthesis, glycerate-3P => serine (M00020)
Cysteine biosynthesis, serine => cysteine (M00021)
Citrate cycle, first carbon oxidation, oxaloacetate => 2-oxoglutarate (M00010)
Citrate cycle, second carbon oxidation, 2-oxoglutarate => oxaloacetate (M00011)
Glyoxylate cycle (M00012)
Glycolysis, core module involving three-carbon compounds (M00002)
Pentose phosphate pathway (Pentose phosphate cycle) (M00004)
PRPP biosynthesis, ribose-5P => PRPP (M00005)
Pentose phosphate pathway, oxidative phase, glucose-6P => ribulose-5P (M00006)
Glycolysis (Embden-Meyerhof pathway), glucose => pyruvate (M00001)
Pentose phosphate pathway, non-oxidative phase, fructose-6P => ribose-5P (M00007)
Entner-Doudoroff pathway, glucose-6P => glyceraldehyde-3P + pyruvate (M00008)
Citrate cycle (TCA cycle, Krebs cycle) (M00009)
Glycine cleavage system (M00621)
Phosphate acetyltransferase-acetate kinase pathway, acetyl-CoA => acetate (M00579)
CAM (Crassulacean acid metabolism), dark (M00168)
Pyruvate oxidation, pyruvate => acetyl-CoA (M00307)
